One subsystem of C_beijerinckii_13821 (DriesClose/Validation-PaRMMoSaHN), a genome-scale metabolic model of an organism or community that the file does not name: 4 reactions and 3 genes.

1. ATP:carbamate phosphotransferase, EC 2.7.2.2
   CO2 + NH3 + ATP ⇌ 2 H+ + ADP + Carbamoylphosphate  (cytosol)
   Genes: EGBHEG_01125
   KEGG R00150; MetaNetX MNXR96482

2. ATP:carbamate phosphotransferase, EC 2.7.2.2
   ATP + Carbamate ⇌ ADP + Carbamoylphosphate  (cytosol)
   Genes: EGBHEG_01125
   KEGG R01395; MetaNetX MNXR106966

3. Carbamoyl-phosphate:L-ornithine carbamoyltransferase, EC 2.1.3.3
   Carbamoylphosphate + Ornithine → Phosphate + H+ + Citrulline  (cytosol)
   Genes: EGBHEG_03405 or EGBHEG_08755
   KEGG R01398; MetaNetX MNXR102137

4. L-Arginine iminohydrolase, EC 3.5.3.6
   H2O + L-Arginine → NH3 + Citrulline  (cytosol)
   KEGG R00552; MetaNetX MNXR95941

Genes: EGBHEG_01125, EGBHEG_03405, EGBHEG_08755

Subsystem: ARGDEGRAD-PWY2